1-Acyl-sn-glycero-3-phosphoethanolamine (N-C14:0) metabolism (SMP0676987)

Organism: Escherichia coli (strain ATCC 8739 / DSM 1576 / Crooks)
Category: Metabolite Pathway / Metabolic
Propagated by homology from SMP0653278

Summary
The metabolism of 1-Acyl-sn-glycero-3-phosphoethanolamine compounds represents a tightly coordinated sequence of biosynthetic and degradative processes that connect lipid metabolism with central carbon pathways such as glycolysis. The pathway typically begins with the formation of glycerol 3-phosphate, generated through the NADPH-dependent reduction of dihydroxyacetone phosphate (DHAP) by glycerol-3-phosphate dehydrogenase, linking the lipid pathway to glycolytic intermediates. This glycerol 3-phosphate then serves as a foundational scaffold for phospholipid biosynthesis. In the first acylation step, glycerol-3-phosphate acyltransferase transfers an acyl group from a corresponding acyl-CoA (such as lauroyl-, myristoyl-, or palmitoyl-CoA) to the sn-1 position, producing a lysophosphatidic acid (LysoPA) species. A second acyl chain, typically unsaturated, is added at the sn-2 position by 1-acylglycerol-3-phosphate O-acyltransferase, forming a fully acylated phosphatidic acid (PA). This PA is then activated by CDP-diglyceride synthetase using cytidine triphosphate (CTP) to yield CDP-diacylglycerol (CDP-DG), a key intermediate in the biosynthesis of phospholipids. Through the action of phosphatidylserine synthase, L-serine is incorporated to form phosphatidylserine (PS), which is subsequently decarboxylated by phosphatidylserine decarboxylase to produce phosphatidylethanolamine (PE). This PE can then undergo N-acylation of its ethanolamine headgroup, catalyzed by phospholipase A1, which transfers an additional acyl group (often saturated) from an acyl-CoA to form 1-Acyl-sn-glycero-3-phosphoethanolamine (N-acyl-PE). At this point, the N-acyl-PE molecule may function as a membrane-associated signaling or structural lipid. However, it can also be routed back into central metabolism. Glycerophosphoryl diester phosphodiesterase hydrolyzes the compound to yield 1-acyl-sn-glycerol 3-phosphate, ethanolamine, and a proton. The liberated ethanolamine is further catabolized by ethanolamine ammonia-lyase, which converts it into acetaldehyde and ammonia. Acetaldehyde is then oxidized by acetaldehyde dehydrogenase in the presence of NAD⁺ and Coenzyme A to form acetyl-CoA, a core metabolic intermediate that feeds directly into the TCA cycle or glycolysis via the acetyl-CoA.

References
PMID 8041620, PMID 9278503, PMID 16738553, PMID 10074094, PMID 6251087, PMID 6997313, PMID 1557036, PMID 2995358, PMID 2002065, PMID 9205837, PMID 3042771, PMID 7610040, PMID 1851953, PMID 2829735, PMID 9098055